filtered-Reactions.tbl (DriesClose/Validation-PaRMMoSaHN): ARGDEGRAD-PWY2
Organism: an organism or community that the file does not name
4 reactions and 5 genes.

1. ATP:carbamate phosphotransferase (rxn00114_c0), EC 2.7.2.2
   CO2 + ATP + NH3 <=> 2 H+ + ADP + Carbamoylphosphate  (cytosol)
   Genes: KDHFCO_11985 or KDHFCO_11990

2. ATP:carbamate phosphotransferase (rxn01016_c0), EC 2.7.2.2
   ATP + Carbamate <=> ADP + Carbamoylphosphate  (cytosol)
   Genes: KDHFCO_11985 or KDHFCO_11990

3. Carbamoyl-phosphate:L-ornithine carbamoyltransferase (rxn01019_c0), EC 2.1.3.3
   Carbamoylphosphate + Ornithine => Phosphate + H+ + Citrulline  (cytosol)
   Genes: KDHFCO_09115 or KDHFCO_12000

4. L-Arginine iminohydrolase (rxn00395_c0), EC 3.5.3.6
   H2O + L-Arginine => Citrulline + NH3  (cytosol)
   Genes: KDHFCO_12005

Genes: KDHFCO_11985, KDHFCO_11990, KDHFCO_12005, KDHFCO_09115, KDHFCO_12000